A KEGG organism pathway
Organism: Mycoplasmoides gallisepticum S6 (Prokaryotes > Bacteria > Mycoplasmatota > Mycoplasmoides)
Genes are placed on KEGG's reference pathway by orthology. The organism may not use every step.

## Reaction sequence 1 (genes listed for only part of it)
1. D-Fructose 6-phosphate <=> D-Mannose 6-phosphate. D-Mannose 6-phosphate <=> D-Fructose 6-phosphate (R00772, EC 5.3.1.8). Catalysed by mannose-6-phosphate isomerase: manA (GCW_03745).
2. D-Mannose 6-phosphate <=> D-Mannose 1-phosphate (R01818, EC 5.4.2.8). Catalysed by phosphomannomutase: cpsG_manB (GCW_03295).
3. D-Mannose 1-phosphate <=> GDP-mannose. Reaction R00885. No gene is listed for this step.

## Further reactions
  alpha-D-Glucose 6-phosphate <=> beta-D-Fructose 6-phosphate (R02740, EC 5.3.1.9). Catalysed by glucose-6-phosphate isomerase: pgi (GCW_03575).
  alpha-D-Glucose 6-phosphate <=> D-Fructose 6-phosphate (R13199, EC 5.3.1.9). Catalysed by glucose-6-phosphate isomerase: pgi.
  D-Glucose => alpha-D-Glucose 6-phosphate. Protein N(pi)-phospho-L-histidine + D-Glucose <=> Protein histidine + alpha-D-Glucose 6-phosphate (R02738, EC 2.7.1.199). Catalysed by glucose PTS system EIICBA or EIICB component: ptsG_1 (GCW_00765).

The pathway described above: Amino sugar and nucleotide sugar metabolism - Mycoplasmoides gallisepticum S6
KEGG pathway mgz00520
Class: Metabolism > Glycan biosynthesis and metabolism
